Path2Models BMID000000142000: Insect hormone biosynthesis
Organism: Lactobacillus ruminis (strain ATCC 27782 / RF3)
1 reaction.
The model assigns no subsystems; reactions are grouped by the KEGG pathway of their KEGG reaction, so a group may be only a fragment of its pathway. Arrows are two-way because the pipeline did not curate directions.

reaction | equation | compartment | EC | gene rule | PMID
2-trans,6-trans-farnesol:NADP+ 1-oxidoreductase | H(+) + (2E,6E)-farnesal + NADPH <-> (2E,6E)-farnesol + NADP(+) | intracellular | 1.1.1.216 | - | -